Base excision repair - Enterobacter sp. Crenshaw
KEGG pathway entc03410
Organism: Enterobacter sp. Crenshaw (Prokaryotes > Bacteria > Enterobacteria > Enterobacter)
The steps and any description are KEGG's general ones. This genome's genes are matched to them by orthology.
Only part of this genome's gene assignments is listed here.
Class: Genetic Information Processing > Replication and repair

Base excision repair (BER) is the predominant DNA damage repair pathway for the processing of small base lesions, derived from oxidation and alkylation damages. BER is normally defined as DNA repair initiated by lesion-specific DNA glycosylases and completed by either of the two sub-pathways: short-patch BER where only one nucleotide is replaced and long-patch BER where 2-13 nucleotides are replaced. Each sub-pathway of BER relies on the formation of protein complexes that assemble at the site of the DNA lesion and facilitate repair in a coordinated fashion. This process of complex formation appears to provide an increase in specificity and efficiency to the BER pathway, thereby facilitating the maintenance of genome integrity by preventing the accumulation of highly toxic repair intermediates.

## Genes
* xthA (NWV12_08785): exodeoxyribonuclease III [K01142; EC 3.1.11.2]
* nfo (NWV12_14960): deoxyribonuclease IV [K01151; EC 3.1.21.2]
* tag (NWV12_00880): DNA-3-methyladenine glycosylase I [K01246; EC 3.2.2.20]
* alkA (NWV12_14600): DNA-3-methyladenine glycosylase II [K01247; EC 3.2.2.21]
* ligB (NWV12_00440): DNA ligase (NAD+) [K01972; EC 6.5.1.2]
* ligA (NWV12_15935): DNA ligase (NAD+) [K01972; EC 6.5.1.2]
* polA (NWV12_21805): DNA polymerase I [K02335; EC 2.7.7.7]
* mutY (NWV12_18425): A/G-specific adenine glycosylase [K03575; EC 3.2.2.31]
* ung (NWV12_16635): uracil-DNA glycosylase [K03648; EC 3.2.2.27]
* recJ (NWV12_18150): single-stranded-DNA-specific exonuclease [K07462; EC 3.1.-.-]
* mutM (NWV12_00495): formamidopyrimidine-DNA glycosylase [K10563; EC 3.2.2.23, 4.2.99.18]
* nth (NWV12_09430): endonuclease III [K10773; EC 3.2.2.-, 4.2.99.18]
